# Phosphatidylcholine Biosynthesis PC(20:1(11Z)/22:5(4Z,7Z,10Z,13Z,16Z)) (SMP0087053, PW088072)

Organism: Rattus norvegicus
Category: Metabolite Pathway / Metabolic

## Summary
Phosphatidylcholines (PC) are a class of phospholipids that incorporate a phosphocholine headgroup into a diacylglycerol backbone. They are the most abundant phospholipid in eukaryotic cell membranes and has both structural and signalling roles. In eukaryotes, there exist two phosphatidylcholine biosynthesis pathways: the Kennedy pathway and the methylation pathway. The Kennedy pathway begins with the direct phosphorylation of free choline into phosphocholine followed by conversion into CDP-choline and subsequently phosphatidylcholine. It is the major synthesis route in animals. The methylation pathway involves the 3 successive methylations of phosphatidylethanolamine to form phosphatidylcholine. The first reaction of the Kennedy pathway involves the cytosol-localized enzyme choline/ethanolamine kinase catalyzing the conversion of choline into phosphocholine. Second, choline-phosphate cytidylyltransferase, localized to the endoplasmic reticulum membrane, catalyzes the conversion of phosphocholine to CDP-choline. Last, choline/ethanolaminephosphotransferase catalyzes phosphatidylcholine biosynthesis from CDP-choline. It requires either magnesium or manganese ions as cofactors. A parallel Kennedy pathway forms phosphatidylethanolamine from ethanolamine - the only difference being a different enzyme, ethanolamine-phosphate cytidylyltransferase, catalyzing the second step. Phosphatidylethanolamine is also synthesized from phosphatidylserine in the mitochondrial membrane by phosphatidylserine decarboxylase. Phosphatidylethanolamine funnels into the methylation pathway in which phosphatidylethanolamine N-methyltransferase (PEMT) then catalyzes three sequential N-methylation steps to convert phosphatidylethanolamine to phosphatidylcholine. PEMT uses S-adenosyl-L-methionine as a methyl donor.

## Reactions
1. PS(20:1(11Z)/22:5(4Z,7Z,10Z,13Z,16Z)) => PE(20:1(11Z)/22:5(4Z,7Z,10Z,13Z,16Z)) + Carbon dioxide; enzyme: Phosphatidylserine decarboxylase proenzyme, mitochondrial (Pisd)
2. Transport: PE(20:1(11Z)/22:5(4Z,7Z,10Z,13Z,16Z)) [Endoplasmic Reticulum Membrane] => PE(20:1(11Z)/22:5(4Z,7Z,10Z,13Z,16Z)) [Mitochondrial membrane]
3. Transport: PE(20:1(11Z)/22:5(4Z,7Z,10Z,13Z,16Z)) [Mitochondrial Inner Membrane] => PE(20:1(11Z)/22:5(4Z,7Z,10Z,13Z,16Z)) [Mitochondrial membrane]
4. PE(20:1(11Z)/22:5(4Z,7Z,10Z,13Z,16Z)) + S-Adenosylmethionine => S-Adenosylhomocysteine + PE-NMe(20:1(11Z)/22:5(4Z,7Z,10Z,13Z,16Z)); enzyme: Phosphatidylethanolamine N-methyltransferase (Pemt)
5. PE-NMe(20:1(11Z)/22:5(4Z,7Z,10Z,13Z,16Z)) + S-Adenosylmethionine => PE-NMe2(20:1(11Z)/22:5(4Z,7Z,10Z,13Z,16Z)) + S-Adenosylhomocysteine; enzyme: Phosphatidylethanolamine N-methyltransferase (Pemt); EC 2.1.1.71
6. PE-NMe2(20:1(11Z)/22:5(4Z,7Z,10Z,13Z,16Z)) + S-Adenosylmethionine => PC(20:1(11Z)/22:5(4Z,7Z,10Z,13Z,16Z)) + S-Adenosylhomocysteine; enzyme: Phosphatidylethanolamine N-methyltransferase (Pemt); EC 2.1.1.71
7. Transport: PC(20:1(11Z)/22:5(4Z,7Z,10Z,13Z,16Z)) [Endoplasmic Reticulum Membrane] => PC(20:1(11Z)/22:5(4Z,7Z,10Z,13Z,16Z)) [Mitochondrial membrane]
8. Ethanolamine + Adenosine triphosphate => Adenosine diphosphate + Hydrogen Ion + O-Phosphoethanolamine; enzyme: Choline/ethanolamine kinase (Chka); EC 2.7.1.82
9. Cytidine triphosphate + O-Phosphoethanolamine => CDP-Ethanolamine + Pyrophosphate; enzyme: Ethanolamine-phosphate cytidylyltransferase (Pcyt2); EC 2.7.7.14
10. CDP-Ethanolamine + DG(20:1(11Z)/22:5(4Z,7Z,10Z,13Z,16Z)/0:0) => Cytidine monophosphate + PE(20:1(11Z)/22:5(4Z,7Z,10Z,13Z,16Z)); enzyme: Cholinephosphotransferase 1 (Chpt1)
11. Choline + Adenosine triphosphate => Adenosine diphosphate + Phosphorylcholine; enzyme: Choline/ethanolamine kinase (Chka)
12. Cytidine triphosphate + Phosphorylcholine => CDP-Choline + Pyrophosphate; enzyme: Choline-phosphate cytidylyltransferase (Pcyt1a); EC 2.7.7.15
13. DG(20:1(11Z)/22:5(4Z,7Z,10Z,13Z,16Z)/0:0) + CDP-Choline => Cytidine monophosphate + PC(20:1(11Z)/22:5(4Z,7Z,10Z,13Z,16Z)) + Hydrogen Ion; enzyme: Cholinephosphotransferase 1 (Chpt1)

## Proteins
Phosphatidylethanolamine N-methyltransferase (Pemt, Q08388); Phosphatidylserine decarboxylase proenzyme, mitochondrial (Pisd, D3ZAW2); Choline-phosphate cytidylyltransferase A (Pcyt1a, P19836); Ethanolamine-phosphate cytidylyltransferase (Pcyt2, O88637); Choline kinase alpha (Chka, Q01134); Cholinephosphotransferase 1 (Chpt1, Q66H21)

## Metabolites
Adenosine diphosphate; Adenosine triphosphate; CDP-Choline; CDP-Ethanolamine; Carbon dioxide; Choline; Cytidine monophosphate; Cytidine triphosphate; DG(20:1(11Z)/22:5(4Z,7Z,10Z,13Z,16Z)/0:0); Ethanolamine; Hydrogen Ion; O-Phosphoethanolamine; PC(20:1(11Z)/22:5(4Z,7Z,10Z,13Z,16Z)); PE(20:1(11Z)/22:5(4Z,7Z,10Z,13Z,16Z)); PE-NMe(20:1(11Z)/22:5(4Z,7Z,10Z,13Z,16Z)); PE-NMe2(20:1(11Z)/22:5(4Z,7Z,10Z,13Z,16Z)); PS(20:1(11Z)/22:5(4Z,7Z,10Z,13Z,16Z)); Phosphorylcholine; Pyrophosphate; S-Adenosylhomocysteine; S-Adenosylmethionine

## References
PMID 10493918, PMID 15489334, PMID 22673903, PMID 2166941, PMID 8381041